# Sulfur cycle - Halococcoides cellulosivorans
KEGG pathway harc01320
Organism: Halococcoides cellulosivorans (Prokaryotes > Archaea > Methanobacteriota > Halococcoides)
The steps and any description are KEGG's general ones. This genome's genes are matched to them by orthology.
Class: Pathway map

Reactions
  3'-Phosphoadenylyl sulfate => Sulfite. Thioredoxin + 3'-Phosphoadenylyl sulfate <=> Thioredoxin disulfide + Sulfite + Adenosine 3',5'-bisphosphate (R02021, EC 1.8.4.8). Catalysed by phosphoadenosine phosphosulfate reductase: HARCEL1_00045.
  Hydrogen sulfide => L-Cysteine. O-Acetyl-L-serine + Hydrogen sulfide <=> L-Cysteine + Acetate (R00897, EC 2.5.1.47). Catalysed by cysteine synthase: HARCEL1_06255, cysK (HARCEL1_09595).

Modules complete in this genome
  Cysteine biosynthesis, serine => cysteine (M00021)
